Aliivibrio_sp_A24_bc68_testmultiplegenomes (TheMEMOLab/SalmonMicrobialGenomeAtlas_SMGA): Biotin metabolism
Organism: an organism or community that the file does not name
8 reactions and 7 genes.

- L-alanine + H+ + Pimeloyl-CoA <=> 8-Amino-7-oxononanoate + CO2 + CoA in the cytosol. 8-amino-7-oxononanoate synthase (EC 2.3.1.47), encoded by Aliivibrio_sp._A24_bc68__testmultiplegenomes.RAST.CDS.3414.
- 8-Amino-7-oxononanoate + S-Adenosyl-L-methionine <=> S-Adenosyl-4-methylthio-2-oxobutanoate + 7,8-Diaminononanoate in the cytosol. adenosylmethionine-8-amino-7-oxononanoate transaminase (EC 2.6.1.62), encoded by Aliivibrio_sp._A24_bc68__testmultiplegenomes.RAST.CDS.3416.
- ATP + CO2 + 7,8-Diaminononanoate => ADP + Dethiobiotin + 3 H+ + phosphate in the cytosol. dethiobiotin synthase (EC 6.3.3.3), encoded by Aliivibrio_sp._A24_bc68__testmultiplegenomes.RAST.CDS.3412.
- Biotinyl-5-AMP + Diphosphate => ATP + Biotin + H+ in the cytosol. biotin-[acetyl-CoA-carboxylase] ligase, irreversible, encoded by Aliivibrio_sp._A24_bc68__testmultiplegenomes.RAST.CDS.201.
- d-biotin d-sulfoxide + H+ + NADH => Biotin + H2O + NAD+ in the cytosol. Biotin sulfoxide reductase, encoded by Aliivibrio_sp._A24_bc68__testmultiplegenomes.RAST.CDS.4072 or Aliivibrio_sp._A24_bc68__testmultiplegenomes.RAST.CDS.4072 or Aliivibrio_sp._A24_bc68__testmultiplegenomes.RAST.CDS.4072.
- d-biotin d-sulfoxide + H+ + NADPH => Biotin + H2O + NADP+ in the cytosol. Biotin sulfoxide reductase (EC 1.-.-.-), encoded by Aliivibrio_sp._A24_bc68__testmultiplegenomes.RAST.CDS.4072 or Aliivibrio_sp._A24_bc68__testmultiplegenomes.RAST.CDS.4072.
- Apocarboxylase (Lys residue) + Biotinyl-5-AMP => AMP + Holocarboxylase (biotin covalent bound to Lys residue of apoC) + H+ in the cytosol. Holocarboxylase Synthestase (Biotin Protein Ligase), encoded by Aliivibrio_sp._A24_bc68__testmultiplegenomes.RAST.CDS.201.
- Holocarboxylase (biotin covalent bound to Lys residue of apoC) + ATP + Bicarbonate => ADP + Carboxybiotin-carboxyl-carrier protein + H+ + phosphate in the cytosol. biotin-carboxyl-carrier-protein:carbon-dioxide ligase (ADP-forming), encoded by Aliivibrio_sp._A24_bc68__testmultiplegenomes.RAST.CDS.241 and Aliivibrio_sp._A24_bc68__testmultiplegenomes.RAST.CDS.201 and Aliivibrio_sp._A24_bc68__testmultiplegenomes.RAST.CDS.240.

Genes: Aliivibrio_sp._A24_bc68__testmultiplegenomes.RAST.CDS.3416, Aliivibrio_sp._A24_bc68__testmultiplegenomes.RAST.CDS.3414, Aliivibrio_sp._A24_bc68__testmultiplegenomes.RAST.CDS.201, Aliivibrio_sp._A24_bc68__testmultiplegenomes.RAST.CDS.4072, Aliivibrio_sp._A24_bc68__testmultiplegenomes.RAST.CDS.241, Aliivibrio_sp._A24_bc68__testmultiplegenomes.RAST.CDS.240, Aliivibrio_sp._A24_bc68__testmultiplegenomes.RAST.CDS.3412